One subsystem of 871571.3 (emmamglass/ProbioticsAndWomensHealth), a genome-scale metabolic model of Mobiluncus mulieris ATCC 35239: 9 reactions and 6 genes.
The model file names no subsystems; reactions are grouped by the subsystem or pathway that their identifiers have in BiGG, VMH, KEGG or MetaCyc, so a group may be only a fragment of its pathway.
The model names genes by KEGG entries, such as mcu:HMPREF0573_10367. These are probably homologs, not this organism's own genes.

1. Gtp 8,9-Hydrolase, EC 3.5.4.16
   H2O + GTP => Formamidopyrimidine nucleoside triphosphate + H+  (cytosol)
   Genes: mcu:HMPREF0573_10367 or fmo:C4N19_01830

2. Formamidopyrimidine Nucleoside Triphosphate Amidohydrolase, EC 3.5.4.16
   H2O + Formamidopyrimidine nucleoside triphosphate <=> 2,5-Diaminopyrimidine nucleoside triphosphate + Formate + H+  (cytosol)
   Genes: mcu:HMPREF0573_10367 or fmo:C4N19_01830

3. 2,5-Diaminopyrimidine Nucleoside Triphosphate Mutase, EC 3.5.4.16
   2,5-Diaminopyrimidine nucleoside triphosphate <=> 2,5-Diamino-6-(5'-triphosphoryl-3',4'-trihydroxy-2'-oxopentyl)- amino-4-oxopyrimidine  (cytosol)
   Genes: mcu:HMPREF0573_10367 or fmo:C4N19_01830

4. 2-Amino-4-Hydroxy-6-(Erythro-1,2,3-Trihydroxypropyl) Dihydropteridine Triphosphate Hydrolase, EC 3.5.4.16
   2,5-Diamino-6-(5'-triphosphoryl-3',4'-trihydroxy-2'-oxopentyl)- amino-4-oxopyrimidine => 7,8-Dihydroneopterin 3'-triphosphate + H2O  (cytosol)
   Genes: mcu:HMPREF0573_10367 or fmo:C4N19_01830

5. Dihydroneopterin Aldolase, EC 4.1.2.25
   Dihydroneopterin <=> Glycolaldehyde + 6-hydroxymethyl dihydropterin  (cytosol)
   Genes: mcu:HMPREF0573_10365

6. 2-amino-4-hydroxy-6-hydroxymethyldihydropteridine diphosphokinase, EC 2.7.6.3
   6-hydroxymethyl dihydropterin + ATP <=> 2-Amino-4-hydroxy-6-hydroxymethyl-7-8-dihydropteridinediphosphate + AMP + 2 H+  (cytosol)
   Genes: metf:CFE53_02510 or mcu:HMPREF0573_10365

7. (2-amino-4-hydroxy-7,8-dihydropteridin-6-yl)methyl-diphosphate:4-aminobenzoate 2-amino-4-hydroxydihydropteridine-6-methenyltransferase, EC 2.5.1.15
   ABEE + 2-Amino-4-hydroxy-6-hydroxymethyl-7-8-dihydropteridinediphosphate => PPi + Dihydropteroate  (cytosol)
   Genes: mcu:HMPREF0573_10366

8. 7,8-dihydrofolate synthetase, EC 6.3.2.12, 6.3.2.17
   Dihydropteroate + ATP + L-Glutamate => ADP + Phosphate + H+ + Dihydrofolate  (cytosol)
   Genes: mcu:HMPREF0573_10184

9. 2-Amino-4-hydroxy-6-hydroxymethyl-7,8-dihydropteridine:4-, EC 2.5.1.15
   ABEE + 6-hydroxymethyl dihydropterin <=> H2O + Dihydropteroate  (cytosol)
   Genes: mcu:HMPREF0573_10366

Genes: metf:CFE53_02510, mcu:HMPREF0573_10365, mcu:HMPREF0573_10184, mcu:HMPREF0573_10366, mcu:HMPREF0573_10367, fmo:C4N19_01830

Subsystem: Folate biosynthesis